SRR9206170.asm1 (Gibbons-Lab/2021_microbiome_course_data): Valine, leucine, and isoleucine metabolism
Organism: an organism or community that the file does not name
21 reactions and 15 genes.
The model file names no subsystems; reactions are grouped by the subsystem or pathway that their identifiers have in BiGG, VMH, KEGG or MetaCyc, so a group may be only a fragment of its pathway.

- L-Alanine + (S)-Methylmalonate semialdehyde <-> L-3-Amino-isobutanoate + Pyruvate in the cytosol. L 3 aminoisobutyrate transaminase, no gene assigned.
- 2-Oxobutanoate + H+ + Pyruvate -> (S)-2-Aceto-2-hydroxybutanoate + CO2 in the cytosol. 2-aceto-2-hydroxybutanoate synthase (EC 2.2.1.6), encoded by k141_632_11.
- (S)-2-Aceto-2-hydroxybutanoate + H+ + NADPH <-> (R)-2,3-Dihydroxy-3-methylpentanoate + NADP+ in the cytosol. Ketol-acid reductoisomerase (2-Acetolactate) (EC 1.1.1.86), encoded by k141_632_13.
- (R)-2,3-Dihydroxy-3-methylpentanoate -> (S)-3-Methyl-2-oxopentanoate + H2O in the cytosol. Dihydroxy-acid dehydratase (2,3-dihydroxy-3-methylpentanoate) (EC 4.2.1.9), encoded by k141_632_10.
- 2-Oxoglutarate + L-Isoleucine <-> (S)-3-Methyl-2-oxopentanoate + L-Glutamate in the cytosol. Isoleucine transaminase (EC 2.6.1.42), encoded by k141_412_27.
- 2-Oxoglutarate + L-Leucine <-> 4-Methyl-2-oxopentanoate + L-Glutamate in the cytosol. Leucine transaminase (EC 2.6.1.42, 2.6.1.6, 2.6.1.67), encoded by k141_412_27.
- 2-Oxoglutarate + L-Valine <-> 3-Methyl-2-oxobutanoate + L-Glutamate in the cytosol. Valine transaminase (EC 2.6.1.42, 2.6.1.6), encoded by k141_412_27 or k141_7_9.
- 3-Methyl-2-oxobutanoate + Acetyl-CoA + H2O -> 3-Carboxy-3-hydroxy-4-methylpentanoate + CoA + H+ in the cytosol. 2-isopropylmalate synthase (EC 2.3.3.13), encoded by k141_632_3 or k141_632_6.
- 2-Isopropylmaleate + H2O <-> 3-Carboxy-3-hydroxy-4-methylpentanoate in the cytosol. 2-isopropylmalate hydratase (EC 4.2.1.33), encoded by k141_632_4 or k141_632_5 or (k141_632_4 and k141_632_5).
- 3-Methyl-2-oxobutanoate + L-Alanine <-> Pyruvate + L-Valine in the cytosol. Valine-pyruvate aminotransferase (EC 2.6.1.66), encoded by k141_286_10.
- H+ + 2 Pyruvate -> (S)-2-Acetolactate + CO2 in the cytosol. Acetolactate synthase (EC 2.2.1.6), encoded by k141_632_11.
- (R)-2,3-Dihydroxy-3-methylbutanoate + NADP+ <-> (S)-2-Acetolactate + H+ + NADPH in the cytosol. Ketol-acid reductoisomerase (2,3-dihydroxy-3-methylbutanoate) (EC 1.1.1.383, 1.1.1.86), encoded by k141_632_13.
- 2 Isobutyryl-CoA + O2 -> 2 2-Methylprop-2-enoyl-CoA + 2 H2O in the cytosol. Acyl CoA dehydrogenase  isobutyryl CoA (EC 1.3.99.2), encoded by k141_714_22.
- (R)-2,3-Dihydroxy-3-methylbutanoate -> 3-Methyl-2-oxobutanoate + H2O in the cytosol. Dihydroxy-acid dehydratase (2,3-dihydroxy-3-methylbutanoate) (EC 4.2.1.9), encoded by k141_632_10.
- 2 methylbutyraldehyde + NADH <-> H+ + Isobutanol + NAD+ in the cytosol. IBHH, encoded by k141_479_6 or k141_663_20.
- 3-Carboxy-2-hydroxy-4-methylpentanoate + NAD+ -> 3-Carboxy-4-methyl-2-oxopentanoate + H+ + NADH in the cytosol. 3-isopropylmalate dehydrogenase (EC 1.1.1.85), encoded by k141_632_7.
- 3-Carboxy-4-methyl-2-oxopentanoate + H+ -> 4-Methyl-2-oxopentanoate + CO2 in the cytosol. 2-Oxo-4-methyl-3-carboxypentanoate decarboxylation (EC 1.1.1.85), encoded by k141_412_27 or k141_632_7 (can also be spontaneous).
- 3-Carboxy-2-hydroxy-4-methylpentanoate <-> 2-Isopropylmaleate + H2O in the cytosol. 3-isopropylmalate dehydratase (EC 4.2.1.33), encoded by k141_632_4 or k141_632_5 or (k141_632_4 and k141_632_5).
- FAD + 2-methylbutanoyl-CoA -> Trans-2-Methylbut-2-enoyl-CoA + FADH2 + 4 H+ in the cytosol. MB2CFO, encoded by k141_714_22.
- L-Threonine -> 2-Oxobutanoate + Ammonium in the cytosol. L-threonine deaminase (EC 4.3.1.19), encoded by k141_227_64 or k141_632_11.
- 2-Oxobutanoate + Hydroxy ethyl Thiamin diphosphate -> (S)-2-Aceto-2-hydroxybutanoate + Thiamine diphosphate in the cytosol. Isoleucine biosynthesi step i, encoded by k141_632_11.